A KEGG organism pathway
Organism: Methanosarcina mazei Go1 (Prokaryotes > Archaea > Methanobacteriota > Methanosarcina)
Projected from a reference pathway through KEGG orthologs, so not all of it need apply to this organism.

## Genes
- MM_2716: conserved protein [K07462; EC 3.1.-.-]
- MM_1970: Single-stranded-DNA-specific exonuclease recJ [K07462; EC 3.1.-.-]
- recJ (MM_0213): putative single-stranded-DNA-specific exonuclease [K07462; EC 3.1.-.-]
- recG (MM_1668): ATP-dependent DNA helicase RecG [K03655; EC 5.6.2.4]
- MM_0198: ATP-dependent DNA helicase [K03655; EC 5.6.2.4]
- MM_1299: Replication factor-A protein [K07466]

This pathway is Homologous recombination - Methanosarcina mazei Go1.
KEGG pathway mma03440
Class: Genetic Information Processing > Replication and repair

Homologous recombination (HR) is essential for the accurate repair of DNA double-strand breaks (DSBs), potentially lethal lesions. HR takes place in the late S-G2 phase of the cell cycle and involves the generation of a single-stranded region of DNA, followed by strand invasion, formation of a Holliday junction, DNA synthesis using the intact strand as a template, branch migration and resolution. It is investigated that RecA/Rad51 family proteins play a central role. The breast cancer susceptibility protein Brca2 and the RecQ helicase BLM (Bloom syndrome mutated) are tumor suppressors that maintain genome integrity, at least in part, through HR.
